A KEGG organism pathway
Organism: Aquidulcibacter paucihalophilus (Prokaryotes > Bacteria > Alphaproteobacteria > Aquidulcibacter)
Projected from a reference pathway through KEGG orthologs, so not all of it need apply to this organism.

[Reaction sequence 1 (genes listed for only part of it)]
1. GTP => Formamidopyrimidine nucleoside triphosphate. GTP + H2O <=> Formamidopyrimidine nucleoside triphosphate (R00428, EC 3.5.4.16). Catalysed by GTP cyclohydrolase IA: folE (KB221_11335), folE (KB221_12960).
2. Formamidopyrimidine nucleoside triphosphate => 2,5-Diaminopyrimidine nucleoside triphosphate. Formamidopyrimidine nucleoside triphosphate + H2O <=> 2,5-Diaminopyrimidine nucleoside triphosphate + Formate (R05046, EC 3.5.4.16). Catalysed by GTP cyclohydrolase IA: folE.
3. 2,5-Diaminopyrimidine nucleoside triphosphate <=> 2,5-Diamino-6-(5'-triphosphoryl-3',4'-trihydroxy-2'-oxopentyl)-amino-4-oxopyrimidine (R05048, EC 3.5.4.16). Catalysed by GTP cyclohydrolase IA: folE.
4. 2,5-Diamino-6-(5'-triphosphoryl-3',4'-trihydroxy-2'-oxopentyl)-amino-4-oxopyrimidine => 7,8-Dihydroneopterin 3'-triphosphate. 7,8-Dihydroneopterin 3'-triphosphate + H2O <=> 2,5-Diamino-6-(5'-triphosphoryl-3',4'-trihydroxy-2'-oxopentyl)-amino-4-oxopyrimidine (R04639, EC 3.5.4.16). Catalysed by GTP cyclohydrolase IA: folE.
5. 7,8-Dihydroneopterin 3'-triphosphate => Dihydroneopterin phosphate. Reaction R04638. No gene is listed for this step.
6. Dihydroneopterin phosphate => 7,8-Dihydroneopterin. Reaction R04621. No gene is listed for this step.
  Alternative to steps 5-6: 7,8-Dihydroneopterin 3'-triphosphate => 7,8-Dihydroneopterin. 7,8-Dihydroneopterin 3'-triphosphate + 3 H2O <=> 7,8-Dihydroneopterin + 3 Orthophosphate (R04620, EC 3.1.3.1). Catalysed by alkaline phosphatase D: KB221_04750, KB221_08550.
7. 7,8-Dihydroneopterin => 6-(Hydroxymethyl)-7,8-dihydropterin. 7,8-Dihydroneopterin <=> Glycolaldehyde + 6-(Hydroxymethyl)-7,8-dihydropterin (R03504, EC 4.1.2.25). Catalysed by 7,8-dihydroneopterin aldolase/epimerase/oxygenase: folB (KB221_13635).
8. 6-(Hydroxymethyl)-7,8-dihydropterin => 6-Hydroxymethyl-7,8-dihydropterin diphosphate. ATP + 6-(Hydroxymethyl)-7,8-dihydropterin <=> AMP + 6-Hydroxymethyl-7,8-dihydropterin diphosphate (R03503, EC 2.7.6.3). Catalysed by 2-amino-4-hydroxy-6-hydroxymethyldihydropteridine diphosphokinase: folK (KB221_08660).
9. From the product of step 7: 6-(Hydroxymethyl)-7,8-dihydropterin => Dihydropteroate. 6-(Hydroxymethyl)-7,8-dihydropterin + 4-Aminobenzoate <=> Dihydropteroate + H2O (R03066, EC 2.5.1.15). Catalysed by dihydropteroate synthase: folP (KB221_13810).
10. From the product of step 8: 6-Hydroxymethyl-7,8-dihydropterin diphosphate => Dihydropteroate. 6-Hydroxymethyl-7,8-dihydropterin diphosphate + 4-Aminobenzoate <=> Diphosphate + Dihydropteroate (R03067, EC 2.5.1.15). Catalysed by dihydropteroate synthase: folP.
11. Dihydropteroate => Dihydrofolate. ATP + Dihydropteroate + L-Glutamate <=> ADP + Orthophosphate + Dihydrofolate (R02237, EC 6.3.2.12, 6.3.2.17). Catalysed by dihydrofolate synthase / folylpolyglutamate synthase: KB221_01505.
12. Dihydrofolate <=> Tetrahydrofolate. Tetrahydrofolate + NAD+ <=> Dihydrofolate + NADH + H+ (R00936, EC 1.5.1.3). Catalysed by dihydrofolate reductase: KB221_08150. Alternatively: Tetrahydrofolate + NADP+ <=> Dihydrofolate + NADPH + H+ (R00939, EC 1.5.1.3). Catalysed by dihydrofolate reductase: KB221_08150.

[Reaction sequence 2]
1. UMP <=> UDP. ATP + UMP <=> ADP + UDP (R00158, EC 2.7.4.22). Catalysed by uridylate kinase: pyrH (KB221_06855).
2. UDP <=> UTP. ATP + UDP <=> ADP + UTP (R00156, EC 2.7.4.6). Catalysed by nucleoside-diphosphate kinase: ndk (KB221_09780).
3. UTP => CTP. ATP + UTP + Ammonia <=> ADP + Orthophosphate + CTP (R00571, EC 6.3.4.2). Catalysed by CTP synthase: KB221_06990. Alternatively: ATP + UTP + L-Glutamine + H2O <=> ADP + Orthophosphate + CTP + L-Glutamate (R00573, EC 6.3.4.2). Catalysed by CTP synthase: KB221_06990.
4. CTP <=> CDP. ATP + CDP <=> ADP + CTP (R00570, EC 2.7.4.6). Catalysed by nucleoside-diphosphate kinase: ndk.

[Reaction sequence 3]
1. L-Aspartate => Iminoaspartate. L-Aspartate + Oxygen <=> Iminoaspartate + Hydrogen peroxide (R00481, EC 1.4.3.16). Catalysed by L-aspartate oxidase: KB221_04025.
2. Iminoaspartate => Quinolinate. Quinolinate + 2 H2O + Orthophosphate <=> Iminoaspartate + Glycerone phosphate (R04292, EC 2.5.1.72). Catalysed by quinolinate synthase: nadA (KB221_04015).
3. Quinolinate => Nicotinate D-ribonucleotide. Nicotinate D-ribonucleotide + Diphosphate + CO2 <=> Quinolinate + 5-Phospho-alpha-D-ribose 1-diphosphate (R03348, EC 2.4.2.19). Catalysed by nicotinate-nucleotide pyrophosphorylase (carboxylating): nadC (KB221_04030).
4. Nicotinate D-ribonucleotide => Deamino-NAD+. ATP + Nicotinate D-ribonucleotide <=> Diphosphate + Deamino-NAD+ (R03005, EC 2.7.7.18). Catalysed by nicotinate-nucleotide adenylyltransferase: KB221_02145.
5. Deamino-NAD+ => NAD+. ATP + Deamino-NAD+ + L-Glutamine + H2O <=> AMP + Diphosphate + NAD+ + L-Glutamate (R00257, EC 6.3.5.1). Catalysed by NAD+ synthase (glutamine-hydrolysing): KB221_01855.

[Reaction sequence 4]
1. Pantothenate => D-4'-Phosphopantothenate. ATP + Pantothenate <=> ADP + D-4'-Phosphopantothenate (R03018, EC 2.7.1.33). Catalysed by type III pantothenate kinase: KB221_06845.
2. D-4'-Phosphopantothenate => (R)-4'-Phosphopantothenoyl-L-cysteine. CTP + D-4'-Phosphopantothenate + L-Cysteine <=> CMP + Diphosphate + (R)-4'-Phosphopantothenoyl-L-cysteine (R04231, EC 6.3.2.5). Catalysed by phosphopantothenoylcysteine decarboxylase / phosphopantothenate---cysteine ligase: coaBC (KB221_01025).
3. (R)-4'-Phosphopantothenoyl-L-cysteine => Pantetheine 4'-phosphate. (R)-4'-Phosphopantothenoyl-L-cysteine <=> Pantetheine 4'-phosphate + CO2 (R03269, EC 4.1.1.36). Catalysed by phosphopantothenoylcysteine decarboxylase / phosphopantothenate---cysteine ligase: coaBC.
4. Pantetheine 4'-phosphate => Dephospho-CoA. ATP + Pantetheine 4'-phosphate <=> Diphosphate + Dephospho-CoA (R03035, EC 2.7.7.3). Catalysed by pantetheine-phosphate adenylyltransferase: coaD (KB221_07785).
5. Dephospho-CoA => CoA. ATP + Dephospho-CoA <=> ADP + CoA (R00130, EC 2.7.1.24). Catalysed by dephospho-CoA kinase: coaE (KB221_01135).

[Reaction sequence 5]
1. IMP => N6-(1,2-Dicarboxyethyl)-AMP. GTP + IMP + L-Aspartate <=> GDP + Orthophosphate + N6-(1,2-Dicarboxyethyl)-AMP (R01135, EC 6.3.4.4). Catalysed by adenylosuccinate synthase: KB221_04625.
2. N6-(1,2-Dicarboxyethyl)-AMP => AMP. N6-(1,2-Dicarboxyethyl)-AMP <=> Fumarate + AMP (R01083, EC 4.3.2.2). Catalysed by adenylosuccinate lyase: purB (KB221_04825).
3. AMP => ADP. ATP + AMP <=> 2 ADP (R00127, EC 2.7.4.3). Catalysed by adenylate kinase: KB221_10930.
4. ADP => ATP. ATP + NDP <=> ADP + Nucleoside triphosphate (R00331, EC 2.7.4.6). Catalysed by nucleoside-diphosphate kinase: ndk.

[Reaction sequence 6]
1. Octanoyl-[acp] => [Lipoyl-carrier protein E2]-N6-octanoyl-L-lysine. Octanoyl-[acp] + Lipoyl-carrier protein E2 <=> [Lipoyl-carrier protein E2]-N6-octanoyl-L-lysine + Acyl-carrier protein (R12427, EC 2.3.1.181). Catalysed by lipoyl(octanoyl) transferase: lipB (KB221_11265).
2. [Lipoyl-carrier protein E2]-N6-octanoyl-L-lysine => Enzyme N6-(dihydrolipoyl)lysine. [Lipoyl-carrier protein E2]-N6-octanoyl-L-lysine + [Fe-S] cluster scaffold protein carrying a [4Fe-4S]2+ cluster + 2 S-Adenosyl-L-methionine + 2 Reduced [2Fe-2S] ferredoxin + 8 H+ <=> Enzyme N6-(dihydrolipoyl)lysine + [Fe-S] cluster scaffold protein + 2 Hydrogen sulfide + 4 Fe2+ + 2 L-Methionine + 2 5'-Deoxyadenosine + 2 Oxidized [2Fe-2S] ferredoxin (R12423, EC 2.8.1.8). Catalysed by lipoyl synthase: lipA (KB221_09495).
3. From the substrate of step 1: Octanoyl-[acp] => [Glycine cleavage system H]-N6-octanoyl-L-lysine. Octanoyl-[acp] + Glycine cleavage system H <=> [Glycine cleavage system H]-N6-octanoyl-L-lysine + Acyl-carrier protein (R12428, EC 2.3.1.181). Catalysed by lipoyl(octanoyl) transferase: lipB.
4. [Glycine cleavage system H]-N6-octanoyl-L-lysine => Dihydrolipoylprotein. [Glycine cleavage system H]-N6-octanoyl-L-lysine + [Fe-S] cluster scaffold protein carrying a [4Fe-4S]2+ cluster + 2 S-Adenosyl-L-methionine + 2 Reduced [2Fe-2S] ferredoxin + 8 H+ <=> Dihydrolipoylprotein + [Fe-S] cluster scaffold protein + 2 Hydrogen sulfide + 4 Fe2+ + 2 L-Methionine + 2 5'-Deoxyadenosine + 2 Oxidized [2Fe-2S] ferredoxin (R12424, EC 2.8.1.8). Catalysed by lipoyl synthase: lipA.

[Reaction sequence 7]
1. L-Glutamate => gamma-L-Glutamyl-L-cysteine. ATP + L-Glutamate + L-Cysteine <=> ADP + Orthophosphate + gamma-L-Glutamyl-L-cysteine (R00894, EC 6.3.2.2). Catalysed by glutamate---cysteine ligase: KB221_14045.
2. gamma-L-Glutamyl-L-cysteine => Glutathione. ATP + gamma-L-Glutamyl-L-cysteine + Glycine <=> ADP + Orthophosphate + Glutathione (R00497, EC 6.3.2.3). Catalysed by glutathione synthase: gshB (KB221_01665).

[Reaction sequence 8 (genes listed for only part of it)]
1. GTP => 2,5-Diamino-6-(5-phospho-D-ribosylamino)pyrimidin-4(3H)-one. GTP + 4 H2O <=> Formate + 2,5-Diamino-6-(5-phospho-D-ribosylamino)pyrimidin-4(3H)-one + 2 Orthophosphate (R00425, EC 3.5.4.25). Catalysed by 3,4-dihydroxy 2-butanone 4-phosphate synthase / GTP cyclohydrolase II: ribB (KB221_07640).
2. 2,5-Diamino-6-(5-phospho-D-ribosylamino)pyrimidin-4(3H)-one => 5-Amino-6-(5'-phosphoribosylamino)uracil. 2,5-Diamino-6-(5-phospho-D-ribosylamino)pyrimidin-4(3H)-one + H2O <=> 5-Amino-6-(5'-phosphoribosylamino)uracil + Ammonia (R03459, EC 3.5.4.26). Catalysed by diaminohydroxyphosphoribosylaminopyrimidine deaminase / 5-amino-6-(5-phosphoribosylamino)uracil reductase: KB221_02720, KB221_07630.
3. 5-Amino-6-(5'-phosphoribosylamino)uracil => 5-Amino-6-(5'-phospho-D-ribitylamino)uracil. 5-Amino-6-(5'-phospho-D-ribitylamino)uracil + NADP+ <=> 5-Amino-6-(5'-phosphoribosylamino)uracil + NADPH + H+ (R03458, EC 1.1.1.193). Catalysed by diaminohydroxyphosphoribosylaminopyrimidine deaminase / 5-amino-6-(5-phosphoribosylamino)uracil reductase: KB221_02720, KB221_07630.
4. 5-Amino-6-(5'-phospho-D-ribitylamino)uracil => 5-Amino-6-(1-D-ribitylamino)uracil. Reaction R07280. No gene is listed for this step.
5. New starting compound: D-Ribulose 5-phosphate => L-3,4-Dihydroxybutan-2-one 4-phosphate. D-Ribulose 5-phosphate <=> L-3,4-Dihydroxybutan-2-one 4-phosphate + Formate (R07281, EC 4.1.99.12). Catalysed by 3,4-dihydroxy 2-butanone 4-phosphate synthase / GTP cyclohydrolase II: ribB.
6. 5-Amino-6-(1-D-ribitylamino)uracil + L-3,4-Dihydroxybutan-2-one 4-phosphate => 6,7-Dimethyl-8-(D-ribityl)lumazine. 5-Amino-6-(1-D-ribitylamino)uracil + L-3,4-Dihydroxybutan-2-one 4-phosphate <=> 6,7-Dimethyl-8-(D-ribityl)lumazine + 2 H2O + Orthophosphate (R04457, EC 2.5.1.78). Catalysed by 6,7-dimethyl-8-ribityllumazine synthase: ribH (KB221_07645).
7. 6,7-Dimethyl-8-(D-ribityl)lumazine => Riboflavin. 2 6,7-Dimethyl-8-(D-ribityl)lumazine <=> Riboflavin + 5-Amino-6-(1-D-ribitylamino)uracil (R00066, EC 2.5.1.9). Catalysed by riboflavin synthase: KB221_07635.
8. Riboflavin => FMN. ATP + Riboflavin <=> ADP + FMN (R00549, EC 2.7.1.26). Catalysed by riboflavin kinase / FMN adenylyltransferase: KB221_05150.
9. FMN => FAD. ATP + FMN <=> Diphosphate + FAD (R00161, EC 2.7.7.2). Catalysed by riboflavin kinase / FMN adenylyltransferase: KB221_05150.

[Reaction sequence 9 (genes listed for only part of it)]
1. L-Glutamate => L-Glutamyl-tRNA(Glu). tRNA(Glu) + L-Glutamate + ATP <=> L-Glutamyl-tRNA(Glu) + Diphosphate + AMP (R05578, EC 6.1.1.17). Catalysed by glutamyl-tRNA synthetase: gltX (KB221_06930), gltX (KB221_08905).
2. L-Glutamyl-tRNA(Glu) => (S)-4-Amino-5-oxopentanoate. Reaction R04109. No gene is listed for this step.
3. (S)-4-Amino-5-oxopentanoate => 5-Aminolevulinate. Reaction R02272. No gene is listed for this step.
4. 5-Aminolevulinate => Porphobilinogen. 2 5-Aminolevulinate <=> Porphobilinogen + 2 H2O (R00036, EC 4.2.1.24). Catalysed by porphobilinogen synthase: hemB (KB221_07575).
5. Porphobilinogen => Hydroxymethylbilane. 4 Porphobilinogen + H2O <=> Hydroxymethylbilane + 4 Ammonia (R00084, EC 2.5.1.61). Catalysed by hydroxymethylbilane synthase: hemC (KB221_15180).
6. Hydroxymethylbilane => Uroporphyrinogen III. Reaction R03165. No gene is listed for this step.
7. Uroporphyrinogen III => Coproporphyrinogen III. Uroporphyrinogen III <=> Coproporphyrinogen III + 4 CO2 (R03197, EC 4.1.1.37). Catalysed by uroporphyrinogen decarboxylase: hemE (KB221_01155).
8. Coproporphyrinogen III => Protoporphyrinogen IX. Coproporphyrinogen III + Oxygen <=> Protoporphyrinogen IX + 2 CO2 + 2 H2O (R03220, EC 1.3.3.3). Catalysed by coproporphyrinogen III oxidase: hemF (KB221_12685). Alternatively: Coproporphyrinogen III + 2 S-Adenosyl-L-methionine <=> Protoporphyrinogen IX + 2 CO2 + 2 L-Methionine + 2 5'-Deoxyadenosine (R06895, EC 1.3.98.3). Catalysed by oxygen-independent coproporphyrinogen III oxidase: hemN (KB221_11885).
9. Protoporphyrinogen IX => Protoporphyrin. Protoporphyrinogen IX + 3 Acceptor <=> Protoporphyrin + 3 Reduced acceptor (R12605, EC 1.3.99.-). Catalysed by protoporphyrinogen IX oxidase: KB221_01165.
10. Protoporphyrin => Heme. Protoporphyrin + Fe2+ <=> Heme + 2 H+ (R00310, EC 4.98.1.1). Catalysed by protoporphyrin/coproporphyrin ferrochelatase: hemH (KB221_01160).

[Reaction sequence 10 (genes listed for only part of it)]
1. Malonyl-[acyl-carrier protein] => Malonyl-[acp] methyl ester. Reaction R09543. No gene is listed for this step.
2. Malonyl-[acp] methyl ester => 3-Ketoglutaryl-[acp] methyl ester. Malonyl-[acp] methyl ester + Malonyl-[acyl-carrier protein] <=> 3-Ketoglutaryl-[acp] methyl ester + CO2 + Acyl-carrier protein (R10115, EC 2.3.1.179, 2.3.1.41). Catalysed by 3-oxoacyl-[acyl-carrier-protein] synthase I: fabB (KB221_00890); 3-oxoacyl-[acyl-carrier-protein] synthase II: fabF (KB221_09285).
3. 3-Ketoglutaryl-[acp] methyl ester => 3-Hydroxyglutaryl-[acp] methyl ester. 3-Ketoglutaryl-[acp] methyl ester + NADPH + H+ <=> 3-Hydroxyglutaryl-[acp] methyl ester + NADP+ (R10116, EC 1.1.1.100). Catalysed by 3-oxoacyl-[acyl-carrier protein] reductase: fabG (KB221_09300).
4. 3-Hydroxyglutaryl-[acp] methyl ester => Enoylglutaryl-[acp] methyl ester. 3-Hydroxyglutaryl-[acp] methyl ester <=> Enoylglutaryl-[acp] methyl ester + H2O (R10117, EC 4.2.1.59). Catalysed by 3-hydroxyacyl-[acyl-carrier-protein] dehydratase: fabZ (KB221_06900).
5. Enoylglutaryl-[acp] methyl ester => Glutaryl-[acp] methyl ester. Enoylglutaryl-[acp] methyl ester + NADPH + H+ <=> Glutaryl-[acp] methyl ester + NADP+ (R10118, EC 1.3.1.10). Catalysed by enoyl-[acyl-carrier protein] reductase I: KB221_00880.
6. Glutaryl-[acp] methyl ester => 3-Ketopimeloyl-[acp] methyl ester. Glutaryl-[acp] methyl ester + Malonyl-[acyl-carrier protein] <=> 3-Ketopimeloyl-[acp] methyl ester + CO2 + Acyl-carrier protein (R10119, EC 2.3.1.179, 2.3.1.41). Catalysed by 3-oxoacyl-[acyl-carrier-protein] synthase I: fabB; 3-oxoacyl-[acyl-carrier-protein] synthase II: fabF.
7. 3-Ketopimeloyl-[acp] methyl ester => 3-Hydroxypimeloyl-[acp] methyl ester. 3-Ketopimeloyl-[acp] methyl ester + NADPH + H+ <=> 3-Hydroxypimeloyl-[acp] methyl ester + NADP+ (R10120, EC 1.1.1.100). Catalysed by 3-oxoacyl-[acyl-carrier protein] reductase: fabG.
8. 3-Hydroxypimeloyl-[acp] methyl ester => Enoylpimeloyl-[acp] methyl ester. 3-Hydroxypimeloyl-[acp] methyl ester <=> Enoylpimeloyl-[acp] methyl ester + H2O (R10121, EC 4.2.1.59). Catalysed by 3-hydroxyacyl-[acyl-carrier-protein] dehydratase: fabZ.
9. Enoylpimeloyl-[acp] methyl ester => Pimeloyl-[acyl-carrier protein] methyl ester. Enoylpimeloyl-[acp] methyl ester + NADPH + H+ <=> Pimeloyl-[acyl-carrier protein] methyl ester + NADP+ (R10122, EC 1.3.1.10). Catalysed by enoyl-[acyl-carrier protein] reductase I: KB221_00880.
10. Pimeloyl-[acyl-carrier protein] methyl ester => Pimeloyl-[acyl-carrier protein]. Reaction R09725. No gene is listed for this step.

[Reaction sequence 11 (genes listed for only part of it)]
1. Chorismate <=> 4-Hydroxybenzoate. Reaction R01302. No gene is listed for this step.
2. 4-Hydroxybenzoate + all-trans-Polyprenyl diphosphate => 4-Hydroxy-3-polyprenylbenzoate. all-trans-Polyprenyl diphosphate + 4-Hydroxybenzoate <=> 4-Hydroxy-3-polyprenylbenzoate + Diphosphate (R05000, EC 2.5.1.39). Catalysed by 4-hydroxybenzoate polyprenyltransferase: KB221_03400.
3. 4-Hydroxy-3-polyprenylbenzoate => 2-Polyprenylphenol. 2-Polyprenylphenol + CO2 <=> 4-Hydroxy-3-polyprenylbenzoate (R04985, EC 4.1.1.98). Catalysed by 4-hydroxy-3-polyprenylbenzoate decarboxylase: KB221_05330; flavin prenyltransferase: KB221_10215.
4. 2-Polyprenylphenol => 2-Polyprenyl-6-hydroxyphenol. Reaction R08768. No gene is listed for this step.
5. 2-Polyprenyl-6-hydroxyphenol => 2-Polyprenyl-6-methoxyphenol. 2-Polyprenyl-6-hydroxyphenol + S-Adenosyl-L-methionine <=> 2-Polyprenyl-6-methoxyphenol + S-Adenosyl-L-homocysteine (R08769, EC 2.1.1.222). Catalysed by 2-polyprenyl-6-hydroxyphenyl methylase / 3-demethylubiquinone-9 3-methyltransferase: ubiG (KB221_02340).
6. 2-Polyprenyl-6-methoxyphenol => 2-Methoxy-6-all-trans-polyprenyl-1,4-benzoquinol. 2-Polyprenyl-6-methoxyphenol + Oxygen <=> 2-Methoxy-6-all-trans-polyprenyl-1,4-benzoquinol + H2O (R12658, EC 1.14.13.-). Catalysed by 2-octaprenyl-6-methoxyphenol hydroxylase: KB221_01265.
7. 2-Methoxy-6-all-trans-polyprenyl-1,4-benzoquinol => 5-Methoxy-2-methyl-3-(all-trans-polyprenyl)benzene-1,4-diol. S-Adenosyl-L-methionine + 2-Methoxy-6-all-trans-polyprenyl-1,4-benzoquinol <=> S-Adenosyl-L-homocysteine + 5-Methoxy-2-methyl-3-(all-trans-polyprenyl)benzene-1,4-diol (R09737, EC 2.1.1.201). Catalysed by demethylmenaquinone methyltransferase / 2-methoxy-6-polyprenyl-1,4-benzoquinol methylase: KB221_00360.
8. 5-Methoxy-2-methyl-3-(all-trans-polyprenyl)benzene-1,4-diol => 3-Demethylubiquinol. 5-Methoxy-2-methyl-3-(all-trans-polyprenyl)benzene-1,4-diol + Reduced acceptor + Oxygen <=> 3-Demethylubiquinol + Acceptor + H2O (R12067, EC 1.14.99.60). Catalysed by 3-demethoxyubiquinol 3-hydroxylase: KB221_00100.
9. 3-Demethylubiquinol => Ubiquinol. S-Adenosyl-L-methionine + 3-Demethylubiquinol <=> S-Adenosyl-L-homocysteine + Ubiquinol (R12657, EC 2.1.1.64). Catalysed by 2-polyprenyl-6-hydroxyphenyl methylase / 3-demethylubiquinone-9 3-methyltransferase: ubiG.

[Reaction sequence 12]
1. L-Glutamine => Carbamoyl phosphate. 2 ATP + L-Glutamine + HCO3- + H2O <=> 2 ADP + Orthophosphate + L-Glutamate + Carbamoyl phosphate (R00575, EC 6.3.5.5). Catalysed by carbamoyl-phosphate synthase large subunit: carB (KB221_04135); carbamoyl-phosphate synthase small subunit: carA (KB221_04175).
2. Carbamoyl phosphate => N-Carbamoyl-L-aspartate. Carbamoyl phosphate + L-Aspartate <=> Orthophosphate + N-Carbamoyl-L-aspartate (R01397, EC 2.1.3.2). Catalysed by aspartate carbamoyltransferase catalytic subunit: KB221_09160.
3. N-Carbamoyl-L-aspartate => (S)-Dihydroorotate. (S)-Dihydroorotate + H2O <=> N-Carbamoyl-L-aspartate (R01993, EC 3.5.2.3). Catalysed by dihydroorotase: KB221_05435, pyrC (KB221_09165).
4. (S)-Dihydroorotate => Orotate. (S)-Dihydroorotate + Quinone <=> Orotate + Hydroquinone (R01868, EC 1.3.5.2). Catalysed by dihydroorotate dehydrogenase: KB221_14115.
5. Orotate + 5-Phospho-alpha-D-ribose 1-diphosphate => Orotidine 5'-phosphate. Orotidine 5'-phosphate + Diphosphate <=> Orotate + 5-Phospho-alpha-D-ribose 1-diphosphate (R01870, EC 2.4.2.10). Catalysed by orotate phosphoribosyltransferase: pyrE (KB221_08640).
6. Orotidine 5'-phosphate => UMP. Orotidine 5'-phosphate <=> UMP + CO2 (R00965, EC 4.1.1.23). Catalysed by orotidine-5'-phosphate decarboxylase: pyrF (KB221_01375).

[Reaction sequence 13 (genes listed for only part of it)]
1. Sulfur-carrier protein => Adenylyl-[sulfur-carrier protein]. Reaction R07459. No gene is listed for this step.
2. Adenylyl-[sulfur-carrier protein] => Thiocarboxy-[sulfur-carrier protein]. Reaction R07461. No gene is listed for this step.
3. New starting compound: Glycine => Iminoglycine. Glycine + Oxygen <=> Iminoglycine + Hydrogen peroxide (R07463, EC 1.4.3.19). Catalysed by glycine oxidase: KB221_10755.
4. 1-Deoxy-D-xylulose 5-phosphate + Iminoglycine + Thiocarboxy-[sulfur-carrier protein] => 2-[(2R,5Z)-2-Carboxy-4-methylthiazol-5(2H)-ylidene]ethyl phosphate. 1-Deoxy-D-xylulose 5-phosphate + Iminoglycine + Thiocarboxy-[sulfur-carrier protein] <=> 2-[(2R,5Z)-2-Carboxy-4-methylthiazol-5(2H)-ylidene]ethyl phosphate + Sulfur-carrier protein + 2 H2O (R10247, EC 2.8.1.10). Catalysed by thiazole synthase: KB221_09055.
5. 2-[(2R,5Z)-2-Carboxy-4-methylthiazol-5(2H)-ylidene]ethyl phosphate => 2-(2-Carboxy-4-methylthiazol-5-yl)ethyl phosphate. Reaction R09977. No gene is listed for this step.
6. New starting compound: Aminoimidazole ribotide => 4-Amino-2-methyl-5-(phosphooxymethyl)pyrimidine. Aminoimidazole ribotide + S-Adenosyl-L-methionine <=> 4-Amino-2-methyl-5-(phosphooxymethyl)pyrimidine + 5'-Deoxyadenosine + L-Methionine + Formate + CO (R03472, EC 4.1.99.17). Catalysed by phosphomethylpyrimidine synthase: thiC (KB221_03135).
7. 4-Amino-2-methyl-5-(phosphooxymethyl)pyrimidine => 4-Amino-5-hydroxymethyl-2-methylpyrimidine diphosphate. ATP + 4-Amino-2-methyl-5-(phosphooxymethyl)pyrimidine <=> ADP + 4-Amino-5-hydroxymethyl-2-methylpyrimidine diphosphate (R04509, EC 2.7.4.7). Catalysed by hydroxymethylpyrimidine/phosphomethylpyrimidine kinase: thiD (KB221_13805).
8. 4-Amino-5-hydroxymethyl-2-methylpyrimidine diphosphate + 2-(2-Carboxy-4-methylthiazol-5-yl)ethyl phosphate => Thiamin monophosphate. 4-Amino-5-hydroxymethyl-2-methylpyrimidine diphosphate + 2-(2-Carboxy-4-methylthiazol-5-yl)ethyl phosphate <=> Thiamin monophosphate + Diphosphate + CO2 (R10712, EC 2.5.1.3). Catalysed by thiamine-phosphate pyrophosphorylase: KB221_01235, thiE (KB221_12320).
9. Thiamin monophosphate => Thiamin diphosphate. ATP + Thiamin monophosphate <=> ADP + Thiamin diphosphate (R00617, EC 2.7.4.16). Catalysed by thiamine-monophosphate kinase: thiL (KB221_07655).

[Reaction sequence 14 (genes listed for only part of it)]
1. D-Erythrose 4-phosphate <=> 4-Phospho-D-erythronate. Reaction R01825. No gene is listed for this step.
2. 4-Phospho-D-erythronate <=> 2-Oxo-3-hydroxy-4-phosphobutanoate. Reaction R04210. No gene is listed for this step.
3. 2-Oxo-3-hydroxy-4-phosphobutanoate <=> O-Phospho-4-hydroxy-L-threonine. O-Phospho-4-hydroxy-L-threonine + 2-Oxoglutarate <=> 2-Oxo-3-hydroxy-4-phosphobutanoate + L-Glutamate (R05085, EC 2.6.1.52). Catalysed by phosphoserine aminotransferase: KB221_04620.
4. O-Phospho-4-hydroxy-L-threonine => 2-Amino-3-oxo-4-phosphonooxybutyrate. O-Phospho-4-hydroxy-L-threonine + NAD+ <=> 2-Amino-3-oxo-4-phosphonooxybutyrate + NADH + H+ (R05681, EC 1.1.1.262). Catalysed by 4-hydroxythreonine-4-phosphate dehydrogenase: pdxA (KB221_09255).
5. 2-Amino-3-oxo-4-phosphonooxybutyrate => 3-Amino-2-oxopropyl phosphate. 2-Amino-3-oxo-4-phosphonooxybutyrate <=> 3-Amino-2-oxopropyl phosphate + CO2 (R07406, EC 1.1.1.262). Catalysed by 4-hydroxythreonine-4-phosphate dehydrogenase: pdxA.
6. 3-Amino-2-oxopropyl phosphate => Pyridoxine phosphate. 3-Amino-2-oxopropyl phosphate + 1-Deoxy-D-xylulose 5-phosphate <=> Pyridoxine phosphate + Orthophosphate + 2 H2O (R05838, EC 2.6.99.2). Catalysed by pyridoxine 5-phosphate synthase: KB221_08635.
7. Pyridoxine phosphate => Pyridoxal phosphate. Pyridoxine phosphate + Oxygen <=> Hydrogen peroxide + Pyridoxal phosphate (R00278, EC 1.4.3.5). Catalysed by pyridoxamine 5'-phosphate oxidase: pdxH (KB221_05980).

[Reaction sequence 15 (genes listed for only part of it)]
1. L-Tryptophan => L-Formylkynurenine. L-Tryptophan + Oxygen <=> L-Formylkynurenine (R00678, EC 1.13.11.11). Catalysed by tryptophan 2,3-dioxygenase: KB221_00485.
2. L-Formylkynurenine => L-Kynurenine. Reaction R01959. No gene is listed for this step.
3. L-Kynurenine => 3-Hydroxy-L-kynurenine. Reaction R01960. No gene is listed for this step.
4. 3-Hydroxy-L-kynurenine => 3-Hydroxyanthranilate. 3-Hydroxy-L-kynurenine + H2O <=> 3-Hydroxyanthranilate + L-Alanine (R02668, EC 3.7.1.3). Catalysed by kynureninase: kynU (KB221_04640).
5. 3-Hydroxyanthranilate => 2-Amino-3-carboxymuconate semialdehyde. Reaction R02665. No gene is listed for this step.
6. 2-Amino-3-carboxymuconate semialdehyde => Quinolinate. Quinolinate + H2O <=> 2-Amino-3-carboxymuconate semialdehyde (R04293). Non-enzymatic.
7. Quinolinate => Nicotinate D-ribonucleotide. Reaction R03348 (nadC), as in step 3 of reaction sequence 3.
8. Nicotinate D-ribonucleotide => Deamino-NAD+. Reaction R03005 (KB221_02145), as in step 4 of reaction sequence 3.
9. Deamino-NAD+ => NAD+. Reaction R00257 (KB221_01855), as in step 5 of reaction sequence 3.

[Reaction sequence 16 (genes listed for only part of it)]
1. L-Valine <=> 3-Methyl-2-oxobutanoic acid. L-Valine + 2-Oxoglutarate <=> 3-Methyl-2-oxobutanoic acid + L-Glutamate (R01214, EC 2.6.1.42). Catalysed by branched-chain amino acid aminotransferase: KB221_05575.
2. 3-Methyl-2-oxobutanoic acid => 2-Dehydropantoate. 5,10-Methylenetetrahydrofolate + 3-Methyl-2-oxobutanoic acid + H2O <=> Tetrahydrofolate + 2-Dehydropantoate (R01226, EC 2.1.2.11). Catalysed by 3-methyl-2-oxobutanoate hydroxymethyltransferase: panB (KB221_09915).
3. 2-Dehydropantoate => (R)-Pantoate. Reaction R02472. No gene is listed for this step.
4. New starting compound: L-Aspartate => beta-Alanine. L-Aspartate <=> beta-Alanine + CO2 (R00489, EC 4.1.1.11). Catalysed by aspartate 1-decarboxylase: KB221_12575.
5. (R)-Pantoate + beta-Alanine => Pantothenate. ATP + (R)-Pantoate + beta-Alanine <=> AMP + Diphosphate + Pantothenate (R02473, EC 6.3.2.1). Catalysed by pantoate--beta-alanine ligase: panC (KB221_09200).

[Reaction sequence 17 (genes listed for only part of it)]
1. Tetrahydrofolate => 5,10-Methylenetetrahydrofolate. 5,10-Methylenetetrahydrofolate + Glycine + H2O <=> Tetrahydrofolate + L-Serine (R00945, EC 2.1.2.1). Catalysed by glycine hydroxymethyltransferase: glyA (KB221_07620).
2. 5,10-Methylenetetrahydrofolate <=> 5,10-Methenyltetrahydrofolate. 5,10-Methylenetetrahydrofolate + NADP+ <=> 5,10-Methenyltetrahydrofolate + NADPH (R01220, EC 1.5.1.5). Catalysed by methylenetetrahydrofolate dehydrogenase (NADP+) / methenyltetrahydrofolate cyclohydrolase: folD (KB221_06205).
3. 5,10-Methenyltetrahydrofolate <=> 10-Formyltetrahydrofolate. 5,10-Methenyltetrahydrofolate + H2O <=> 10-Formyltetrahydrofolate + H+ (R01655, EC 3.5.4.9). Catalysed by methylenetetrahydrofolate dehydrogenase (NADP+) / methenyltetrahydrofolate cyclohydrolase: folD.
4. 10-Formyltetrahydrofolate => Tetrahydrofolate. Reaction R00943. No gene is listed for this step.

[Further reactions]
  Hydrogenobyrinate a,c diamide => Cob(II)yrinate a,c diamide. Hydrogenobyrinate a,c diamide + Cobalt ion + ATP + H2O <=> Cob(II)yrinate a,c diamide + Orthophosphate + ADP + H+ (R05227, EC 6.6.1.2). Catalysed by cobaltochelatase CobS: cobS (KB221_05860); cobaltochelatase CobT: cobT (KB221_00110).
  Demethylmenaquinol => Menaquinol. Demethylmenaquinol + S-Adenosyl-L-methionine <=> Menaquinol + S-Adenosyl-L-homocysteine (R09736, EC 2.1.1.163). Catalysed by demethylmenaquinone methyltransferase / 2-methoxy-6-polyprenyl-1,4-benzoquinol methylase: KB221_00360.
  Cob(II)yrinate a,c diamide => Adenosyl cobyrinate a,c diamide. 2 ATP + 2 Cob(II)yrinate a,c diamide + [Reduced NADPH---hemoprotein reductase] <=> 2 Triphosphate + 2 Adenosyl cobyrinate a,c diamide + [Oxidized NADPH---hemoprotein reductase] (R12184, EC 2.5.1.17). Catalysed by cob(I)alamin adenosyltransferase: KB221_00290.
  Coproporphyrin III => Fe-coproporphyrin III. Fe-coproporphyrin III + 2 H+ <=> Coproporphyrin III + Fe2+ (R11329, EC 4.99.1.9). Catalysed by protoporphyrin/coproporphyrin ferrochelatase: hemH.
  Glycine => 5-Aminolevulinate. Succinyl-CoA + Glycine <=> 5-Aminolevulinate + CoA + CO2 (R00830, EC 2.3.1.37). Catalysed by 5-aminolevulinate synthase: hemA (KB221_07610), hemA (KB221_11900).
  D-Glucose 1-phosphate => UDP-glucose. UTP + D-Glucose 1-phosphate <=> Diphosphate + UDP-glucose (R00289, EC 2.7.7.9). Catalysed by UTP--glucose-1-phosphate uridylyltransferase: galU (KB221_02685).
  UDP-glucose => UDP-glucuronate. UDP-glucose + H2O + 2 NAD+ <=> UDP-glucuronate + 2 NADH + 2 H+ (R00286, EC 1.1.1.22). Catalysed by UDPglucose 6-dehydrogenase: KB221_03560, KB221_14580.
  Dethiobiotin => Biotin. Dethiobiotin + Sulfur donor + 2 S-Adenosyl-L-methionine + 2 e- + 2 H+ <=> Biotin + 2 L-Methionine + 2 5'-Deoxyadenosine (R01078, EC 2.8.1.6). Catalysed by biotin synthase: bioB (KB221_00260).
  Chorismate => 4-Amino-4-deoxychorismate. Chorismate + L-Glutamine <=> 4-Amino-4-deoxychorismate + L-Glutamate (R01716, EC 2.6.1.85). Catalysed by para-aminobenzoate synthetase component I: KB221_15135.
  Phylloquinone => Phylloquinol. Phylloquinone + NADH + H+ <=> Phylloquinol + NAD+ (R03816, EC 1.6.5.2). Catalysed by NAD(P)H dehydrogenase (quinone): KB221_08370.
  Heme => Heme O. Heme + H2O + trans,trans-Farnesyl diphosphate <=> Heme O + Diphosphate (R07411, EC 2.5.1.141). Catalysed by heme o synthase: cyoE (KB221_14175).
  Heme O => Heme A. Heme O + H2O + 2 Acceptor <=> Heme A + 2 Reduced acceptor (R07412, EC 1.17.99.9). Catalysed by heme a synthase: KB221_07720.
  GTP => 7,8-Dihydroneopterin 3'-triphosphate. GTP + H2O <=> 7,8-Dihydroneopterin 3'-triphosphate + Formate (R00424, EC 3.5.4.16). Catalysed by GTP cyclohydrolase IA: folE.
  7,8-Dihydroneopterin 3'-triphosphate => 6-Pyruvoyltetrahydropterin. 7,8-Dihydroneopterin 3'-triphosphate <=> 6-Pyruvoyltetrahydropterin + Triphosphate (R04286, EC 4.2.3.12). Catalysed by 6-pyruvoyltetrahydropterin/6-carboxytetrahydropterin synthase: KB221_07975.
  4-Methyl-5-(2-phosphooxyethyl)thiazole + 4-Amino-5-hydroxymethyl-2-methylpyrimidine diphosphate => Thiamin monophosphate. 4-Amino-5-hydroxymethyl-2-methylpyrimidine diphosphate + 4-Methyl-5-(2-phosphooxyethyl)thiazole <=> Diphosphate + Thiamin monophosphate (R03223, EC 2.5.1.3). Catalysed by thiamine-phosphate pyrophosphorylase: KB221_01235, thiE.
  Menaquinone => Menaquinol. Menaquinone + H+ + NADH <=> Menaquinol + NAD+ (R02964, EC 1.6.5.2). Catalysed by NAD(P)H dehydrogenase (quinone): KB221_08370.
  NAD+ => NADP+. ATP + NAD+ <=> ADP + NADP+ (R00104, EC 2.7.1.23). Catalysed by NAD+ kinase: KB221_10730.
  Dihydrofolate <=> Folate. Dihydrofolate + NAD+ <=> Folate + NADH + H+ (R02235, EC 1.5.1.3). Catalysed by dihydrofolate reductase: KB221_08150.
  Folate => Tetrahydrofolate. Tetrahydrofolate + 2 NAD+ <=> Folate + 2 NADH + 2 H+ (R00937, EC 1.5.1.3). Catalysed by dihydrofolate reductase: KB221_08150.
  Tetrahydrofolate <=> THF-L-glutamate. ATP + Tetrahydrofolate + L-Glutamate <=> ADP + Orthophosphate + THF-L-glutamate (R00942, EC 6.3.2.17). Catalysed by dihydrofolate synthase / folylpolyglutamate synthase: KB221_01505.
  Folate => Tetrahydrofolate. Tetrahydrofolate + 2 NADP+ <=> Folate + 2 NADPH + 2 H+ (R00940, EC 1.5.1.3). Catalysed by dihydrofolate reductase: KB221_08150.
  Dihydrofolate <=> Folate. Dihydrofolate + NADP+ <=> Folate + NADPH + H+ (R02236, EC 1.5.1.3). Catalysed by dihydrofolate reductase: KB221_08150.
  UDP-glucuronate <=> UDP-D-galacturonate (R01385, EC 5.1.3.6). Catalysed by UDP-glucuronate 4-epimerase: KB221_03410.
  4-Amino-5-hydroxymethyl-2-methylpyrimidine => 4-Amino-2-methyl-5-(phosphooxymethyl)pyrimidine. ATP + 4-Amino-5-hydroxymethyl-2-methylpyrimidine <=> ADP + 4-Amino-2-methyl-5-(phosphooxymethyl)pyrimidine (R03471, EC 2.7.1.49). Catalysed by hydroxymethylpyrimidine/phosphomethylpyrimidine kinase: thiD.
  Enzyme N6-(dihydrolipoyl)lysine <=> Enzyme N6-(lipoyl)lysine. Enzyme N6-(dihydrolipoyl)lysine + NAD+ <=> Enzyme N6-(lipoyl)lysine + NADH + H+ (R07618, EC 1.8.1.4). Catalysed by dihydrolipoyl dehydrogenase: lpdA (KB221_02035), lpdA (KB221_03025), lpdA (KB221_09415).
  L-Methionine => S-Adenosyl-L-methionine. Orthophosphate + Diphosphate + S-Adenosyl-L-methionine <=> ATP + L-Methionine + H2O (R00177, EC 2.5.1.6). Catalysed by S-adenosylmethionine synthetase: metK (KB221_15205).
  Cob(I)alamin => Cobamide coenzyme. ATP + Cob(I)alamin <=> Triphosphate + Cobamide coenzyme (R01492, EC 2.5.1.17). Catalysed by cob(I)alamin adenosyltransferase: KB221_00290.
  3-(4-Hydroxyphenyl)pyruvate => Homogentisate. 3-(4-Hydroxyphenyl)pyruvate + Oxygen <=> Homogentisate + CO2 (R02521, EC 1.13.11.27). Catalysed by 4-hydroxyphenylpyruvate dioxygenase: hppD (KB221_14315).
  L-Cysteine => [Enzyme]-S-sulfanylcysteine. [Enzyme]-cysteine + L-Cysteine <=> [Enzyme]-S-sulfanylcysteine + L-Alanine (R07460, EC 2.8.1.7). Catalysed by cysteine desulfurase: KB221_06650.
  7,8-Dihydrobiopterin => Tetrahydrobiopterin. Tetrahydrobiopterin + NADP+ <=> 7,8-Dihydrobiopterin + NADPH + H+ (R11765, EC 1.5.1.3). Catalysed by dihydrofolate reductase: KB221_08150.
  THF-polyglutamate <=> THF-polyglutamate. ATP + THF-polyglutamate(n) + L-Glutamate <=> ADP + Orthophosphate + THF-polyglutamate(n+1) (R04241, EC 6.3.2.17). Catalysed by dihydrofolate synthase / folylpolyglutamate synthase: KB221_01505.

The pathway described above: Biosynthesis of cofactors - Aquidulcibacter paucihalophilus
KEGG pathway apah01240
Class: Pathway map

[Modules complete in this genome]
  Tetrahydrofolate biosynthesis, GTP => THF (M00126)
  Adenine ribonucleotide biosynthesis, IMP => ADP,ATP (M00049)
  Pyrimidine ribonucleotide biosynthesis, UMP => UDP/UTP,CDP/CTP (M00052)
  NAD biosynthesis, aspartate => quinolinate => NAD (M00115)
  Glutathione biosynthesis, glutamate => glutathione (M00118)
  Coenzyme A biosynthesis, pantothenate => CoA (M00120)
  Lipoic acid biosynthesis, plants and bacteria, octanoyl-ACP => dihydrolipoyl-E2/H (M00881)
